One subsystem of 544580.0 (lanl/friendlyNets), a genome-scale metabolic model of Actinomyces oris: 14 reactions and 12 genes.
The model file names no subsystems; reactions are grouped by the subsystem or pathway that their identifiers have in BiGG, VMH, KEGG or MetaCyc, so a group may be only a fragment of its pathway.

1. CoA:apo-[acyl-carrier-protein] pantetheinephosphotransferase, EC 2.7.8.-, 2.7.8.7
   apo-ACP + CoA ⇌ Adenosine 3-5-bisphosphate + ACP  (cytosol)
   Genes: WP_060956647.1 or WP_060957897.1

2. ATP:pantothenate 4'-phosphotransferase, EC 2.7.1.33
   PAN + ATP → ADP + H+ + 4-phosphopantothenate  (cytosol)
   Genes: WP_060957041.1 or WP_060956649.1

3. (R)-4'-Phosphopantothenate:L-cysteine ligase, EC 6.3.2.5
   CTP + L-Cysteine + 4-phosphopantothenate → CMP + (R)-4'-Phosphopantothenoyl-L-cysteine + PPi + 2 H+  (cytosol)
   Genes: WP_060957887.1

4. N-[(R)-4'-Phosphopantothenoyl]-L-cysteine carboxy-lyase, EC 4.1.1.36
   H+ + (R)-4'-Phosphopantothenoyl-L-cysteine → CO2 + Phosphopantetheine  (cytosol)
   Genes: WP_060957887.1

5. ATP:pantetheine-4'-phosphate adenylyltransferase, EC 2.7.7.3
   Phosphopantetheine + ATP → PPi + Dephospho-CoA  (cytosol)
   Genes: WP_060956432.1

6. ATP:dephospho-CoA 3'-phosphotransferase, EC 2.7.1.24
   Dephospho-CoA + ATP → ADP + CoA + H+  (cytosol)
   Genes: WP_236750060.1

7. (R)-4'-Phosphopantothenate:L-cysteine ligase, EC 6.3.2.5, 6.3.2.51
   ATP + L-Cysteine + 4-phosphopantothenate → PPi + AMP + 2 H+ + (R)-4'-Phosphopantothenoyl-L-cysteine  (cytosol)
   Genes: WP_060957887.1

8. (R)-Pantoate:NADP+ 2-oxidoreductase, EC 1.1.1.169
   Pantoate + NADP ⇌ 2-Dehydropantoate + NADPH + H+  (cytosol)
   Genes: WP_060957723.1 or WP_236750097.1

9. 5,10-Methylenetetrahydrofolate:3-methyl-2-oxobutanoate hydroxymethyltransferase, EC 2.1.2.11
   H2O + 3-Methyl-2-oxobutanoate + 5-10-Methylenetetrahydrofolate ⇌ Tetrahydrofolate + 2-Dehydropantoate  (cytosol)
   Genes: WP_060957818.1

10. ATP:pantothenate 4'-phosphotransferase, EC 2.7.1.33, 2.7.1.34
   Pantetheine + ATP → ADP + H+ + Phosphopantetheine  (cytosol)
   Genes: WP_060957041.1 or WP_060956649.1

11. 2,3-Dihydroxy-3-methylbutanoate:NADP+ oxidoreductase (isomerizing), EC 1.1.1.86
   ALCTT + NADPH + H+ ⇌ NADP + 2,3-Dihydroxy-isovalerate  (cytosol)
   Genes: WP_004565332.1

12. 2,3-Dihydroxy-3-methylbutanoate hydro-lyase, EC 4.2.1.9
   2,3-Dihydroxy-isovalerate → 3-Methyl-2-oxobutanoate + H2O  (cytosol)
   Genes: ilvD

13. ATP:(R)-pantoate 4-phosphotransferase, EC 2.7.1.169
   ATP + Pantoate → ADP + H+ + (2R)-2-hydroxy-3,3-dimethyl-4-(phosphonatooxy)butanoate  (cytosol)

14. (R)-4-phosphopantoate:beta-alanine ligase (AMP-forming), EC 6.3.2.36
   (2R)-2-hydroxy-3,3-dimethyl-4-(phosphonatooxy)butanoate + ATP + beta-Alanine → PPi + AMP + 2 H+ + 4-phosphopantothenate  (cytosol)

Genes: WP_060957887.1, ilvD, WP_236750060.1, WP_060956432.1, WP_060956647.1, WP_060957897.1, WP_060957041.1, WP_060956649.1, WP_060957723.1, WP_236750097.1, WP_060957818.1, WP_004565332.1

Subsystem: Pantothenate and CoA biosynthesis